EMBL GEMs Rubrobacter xylanophilus DSM 9941: Amino Acid Metabolism
Organism: Rubrobacter xylanophilus DSM 9941
3 reactions and 4 genes.
The model file names no subsystems; reactions are grouped by the subsystem or pathway that their identifiers have in BiGG, VMH, KEGG or MetaCyc, so a group may be only a fragment of its pathway.

- L-Alanine + H2O + NAD+ -> H+ + NADH + Ammonium + Pyruvate in the cytosol. L-alanine dehydrogenase (EC 1.4.1.1), encoded by WP_011565827.1.
- N2-Acetyl-L-ornithine + L-Glutamate <-> N-Acetyl-L-glutamate + Ornithine in the cytosol. Ornithine transacetylase (EC 2.3.1.35), encoded by WP_011563176.1 or WP_011565806.1.
- ATP + CoA + 4-Hydroxyphenylacetate -> AMP + Diphosphate + 4 Hydroxyphenylacetyl CoA C29H42N7O18P3S in the cytosol. Phenylacetate-CoA ligase (hydroxyphenylacetate) (EC 6.2.1.-), encoded by WP_011564822.1.

Genes: WP_011565827.1, WP_011563176.1, WP_011565806.1, WP_011564822.1